One subsystem of Prevotella buccalis UMB0536 16933 8 22 1 (ModelSEED/AGORA2_models), a genome-scale metabolic model of Hoylesella buccalis: 6 reactions.
The model file names no subsystems; reactions are grouped by the subsystem or pathway that their identifiers have in BiGG, VMH, KEGG or MetaCyc, so a group may be only a fragment of its pathway.

reaction | equation | compartment | EC | gene rule | PMID
iron (II) transport via ABC system, periplasmatic | ATP [cytoplasm] + Fe2+ [periplasm] + H2O [cytoplasm] → ADP [cytoplasm] + Fe2+ [cytoplasm] + H+ [cytoplasm] + phosphate [cytoplasm] | several | - | - | -
iron (III) transport via ABC system, periplasmatic | ATP [cytoplasm] + Fe3+ [periplasm] + H2O [cytoplasm] → ADP [cytoplasm] + Fe3+ [cytoplasm] + H+ [cytoplasm] + phosphate [cytoplasm] | several | 3.6.3.30 | - | -
Mercury (Hg+2) ABC transporter, periplasmatic | ATP [cytoplasm] + H2O [cytoplasm] + Hg2+ [cytoplasm] → ADP [cytoplasm] + H+ [cytoplasm] + Hg2+ [periplasm] + phosphate [cytoplasm] | several | - | - | -
potassium proton antiporter irreversible, periplasmatic | H+ [periplasm] + potassium [cytoplasm] → H+ [cytoplasm] + potassium [periplasm] | several | - | - | -
sulfate transport in via proton symport, periplasmatic | H+ [periplasm] + sulfate [periplasm] ⇌ H+ [cytoplasm] + sulfate [cytoplasm] | several | - | - | -
zinc transport via ABC system, periplasmatic | ATP [cytoplasm] + H2O [cytoplasm] + Zinc [periplasm] → ADP [cytoplasm] + H+ [cytoplasm] + phosphate [cytoplasm] + Zinc [cytoplasm] | several | 3.6.3.5 | - | -

Subsystem: Inorganic Ion Transport and Metabolism